Alternate Carbon Metabolism in Ruminococcus flavefaciens MC2020
Subsystem of EMBL GEMs Ruminococcus flavefaciens MC2020, a genome-scale metabolic model of Ruminococcus flavefaciens MC2020. It holds 67 reactions and 54 genes.
The model file names no subsystems; reactions are grouped by the subsystem or pathway that their identifiers have in BiGG, VMH, KEGG or MetaCyc, so a group may be only a fragment of its pathway.

- (S)-Propane-1,2-diol [extracellular space] <-> (S)-Propane-1,2-diol [cytosol]. S-Propane-1,2-diol facilitated transport, no gene assigned.
- 3-hydroxycinnamic acid + H+ + NADH + O2 -> 2,3-dihydroxicinnamic acid + H2O + NAD+ in the cytosol. 3-hydroxycinnamate hydroxylase (EC 1.14.13.127), no gene assigned.
- 2,3-dihydroxicinnamic acid + O2 -> H+ + 2-hydroxy-6-ketononatrienedioate in the cytosol. 2,3-dihydroxycinnamate 1,2-dioxygenase (EC 1.13.11.16), no gene assigned.
- H2O + 2-hydroxy-6-ketononatrienedioate -> Fumarate + H+ + 2-Oxopent-4-enoate in the cytosol. 2-hydroxy-6-ketononotrienedioate hydrolase (EC 3.7.1.14), no gene assigned.
- D-Ribulose 5-phosphate <-> D-Arabinose 5-phosphate in the cytosol. Arabinose-5-phosphate isomerase (EC 5.3.1.13), no gene assigned.
- D-Glyceraldehyde + H+ + NADH <-> Glycerol + NAD+ in the cytosol. Alcohol dehydrogenase (glycerol) (EC 1.1.1.72), no gene assigned.
- N-Acetyl-D-mannosamine + ATP -> N-Acetyl-D-mannosamine 6-phosphate + ADP + H+ in the cytosol. N-acetyl-D-mannosamine kinase (EC 2.7.1.60), encoded by WP_031561907.1.
- N-Acetyl-D-mannosamine 6-phosphate <-> N-Acetyl-D-glucosamine 6-phosphate in the cytosol. N-acetylmannosamine 6-phosphate epimerase (EC 5.1.3.9), no gene assigned.
- N-Acetyl-D-glucosamine 6-phosphate + H2O -> Acetate + D-Glucosamine 6-phosphate in the cytosol. N-acetylglucosamine-6-phosphate deacetylase (EC 3.5.1.25), encoded by WP_031560883.1.
- D Arabinose <-> D-Ribulose in the cytosol. L-fucose isomerase (EC 5.3.1.3), encoded by WP_031559856.1.
- L-Arabinose <-> L-Ribulose in the cytosol. L-arabinose isomerase (EC 5.3.1.4), encoded by WP_031561596.1.
- ATP + L-Ribulose -> ADP + H+ + L-Ribulose 5-phosphate in the cytosol. L-ribulokinase (L-ribulose) (EC 2.7.1.16), encoded by WP_031561199.1 or WP_031561597.1.
- L-Ribulose 5-phosphate <-> D-Xylulose 5-phosphate in the cytosol. L-ribulose-phosphate 4-epimerase (EC 5.1.3.4), encoded by WP_031561595.1.
- H2O + Cyclic diguanosine monophosphate -> H+ + 5-Phosphoguanylyl(3->5)guanosine in the cytosol. 3,5-cyclic-nucleotide phosphodiesterase, encoded by WP_031561334.1 or WP_031562095.1 or WP_031562104.1 or WP_051629531.1 or WP_051629779.1 or WP_080706786.1 or WP_080706803.1.
- Butanoyl-CoA + FAD + H2O + NAD+ -> Acetoacetyl-CoA + FADH2 + H+ + NADH in the cytosol. Fatty acid oxidation (Butanoyl-CoA ), no gene assigned.
- ATP + D-Fructose 1-phosphate -> ADP + D-Fructose 1,6-bisphosphate + H+ in the cytosol. Fructose-1-phosphate kinase (EC 2.7.1.56), encoded by WP_031559804.1.
- Glycerol 3-phosphate + NADP+ <-> Dihydroxyacetone phosphate + H+ + NADPH in the cytosol. Glycerol-3-phosphate dehydrogenase (NADP) (EC 1.1.1.94), encoded by WP_031560705.1.
- D-Tagatose 1,6-biphosphate <-> Dihydroxyacetone phosphate + Glyceraldehyde 3-phosphate in the cytosol. Tagatose-bisphosphate aldolase (EC 4.1.2.40), no gene assigned.
- H2O + Melibiose -> D-Galactose + D-Glucose in the cytosol. A-galactosidase (melibiose) (EC 3.2.1.22), encoded by WP_037329370.1.
- ATP + D-Galactose <-> ADP + Alpha-D-Galactose 1-phosphate + H+ in the cytosol. Galactokinase (EC 2.7.1.6), encoded by WP_031559530.1.
- Alpha-D-Galactose 1-phosphate + UDPglucose <-> D-Glucose 1-phosphate + UDPgalactose in the cytosol. UDPglucose--hexose-1-phosphate uridylyltransferase (EC 2.7.7.12), no gene assigned.
- Maltopentaose + Phosphate <-> D-Glucose 1-phosphate + Maltotetraose in the cytosol. Maltodextrin phosphorylase (maltopentaose) (EC 2.4.1.1), encoded by WP_031562718.1.
- Maltohexaose + Phosphate <-> D-Glucose 1-phosphate + Maltopentaose in the cytosol. Maltodextrin phosphorylase (maltohexaose) (EC 2.4.1.1), encoded by WP_031562718.1.
- Maltoheptaose + Phosphate <-> D-Glucose 1-phosphate + Maltohexaose in the cytosol. Maltodextrin phosphorylase (maltoheptaose) (EC 2.4.1.1), encoded by WP_031562718.1.
- D-Glucose 1-phosphate <-> D-Glucose 6-phosphate in the cytosol. Phosphoglucomutase (EC 5.4.2.5), encoded by WP_031560292.1 or WP_031562865.1 or WP_037329198.1.
- Maltose + Maltohexaose -> D-Glucose + Maltoheptaose in the cytosol. Amylomaltase (maltohexaose) (EC 2.4.1.25), encoded by WP_031562279.1.
- D-Glucose <-> D-Fructose in the cytosol. Xylose isomerase (EC 5.3.1.5), encoded by WP_031560812.1.
- H2O + Maltoheptaose -> D-Glucose + Maltohexaose in the cytosol. Maltodextrin glucosidase (maltoheptaose) (EC 3.2.1.20), encoded by WP_037329370.1.
- H2O + Maltohexaose -> D-Glucose + Maltopentaose in the cytosol. Maltodextrin glucosidase (maltohexaose) (EC 3.2.1.20), encoded by WP_037329370.1.
- Maltose + Maltopentaose -> D-Glucose + Maltohexaose in the cytosol. Amylomaltase (maltopentaose) (EC 2.4.1.25), encoded by WP_031562279.1.
- H2O + Maltopentaose -> D-Glucose + Maltotetraose in the cytosol. Maltodextrin glucosidase (maltopentaose) (EC 3.2.1.74), encoded by WP_037329370.1.
- Maltose + Maltotetraose -> D-Glucose + Maltopentaose in the cytosol. Amylomaltase (maltotetraose) (EC 2.4.1.25), encoded by WP_031562279.1.
- H2O + Maltotetraose -> D-Glucose + Maltotriose in the cytosol. Maltodextrin glucosidase (maltotetraose), encoded by WP_037329370.1.
- Maltose + Maltotriose -> D-Glucose + Maltotetraose in the cytosol. Amylomaltase (maltotriose) (EC 2.4.1.25), encoded by WP_031562279.1.
- H2O + Maltotriose -> D-Glucose + Maltose in the cytosol. Maltodextrin glucosidase (maltotriose) (EC 3.2.1.20), encoded by WP_037329370.1.
- UDPglucose <-> UDPgalactose in the cytosol. UDPglucose 4-epimerase (EC 5.1.3.2), encoded by WP_031559547.1 or WP_031559966.1 or WP_037328955.1.
- Galactitol 1-phosphate + NAD+ <-> H+ + NADH + D-Tagatose 6-phosphate in the cytosol. Galactitol-1-phosphate dehydrogenase (EC 1.1.1.251, 1.1.1.), no gene assigned.
- ATP + D-Tagatose 6-phosphate -> ADP + H+ + D-Tagatose 1,6-biphosphate in the cytosol. Phosphofructokinase (EC 2.7.1.56), encoded by WP_031561052.1 or WP_031561901.1.
- 4-Hydroxy-2-oxopentanoate -> Acetaldehyde + Pyruvate in the cytosol. 4-hydroxy-2-oxopentanoate aldolase (EC 4.1.3.39), encoded by WP_031563298.1.
- Methylisocitrate <-> Pyruvate + Succinate in the cytosol. Methylisocitrate lyase (EC 4.1.3.30), encoded by WP_031559757.1.
- H+ + Hydroxypyruvate + NADH -> (R)-Glycerate + NAD+ in the cytosol. Hydroxypyruvate reductase (NADH) (EC 1.1.1.81), encoded by WP_031562322.1.
- Myo-Inositol + NADP+ <-> H+ + NADPH + 2-Inosose in the cytosol. Ketoinositol reductase, encoded by WP_031561603.1.
- H2O + Lactose -> D-Galactose + D-Glucose in the cytosol. B-galactosidase (EC 3.2.1.23), encoded by WP_031560661.1 or WP_080706754.1.
- H2O + Lactose -> D-Galactose + D-Glucose in the periplasm. B-galactosidase (EC 3.2.1.23), encoded by WP_051629715.1.
- 2-Oxobutanoate + CoA -> Formate + Propanoyl-CoA in the cytosol. 2-Oxobutanoate formate lyase (EC 2.3.1.54), encoded by WP_031560183.1 and WP_031561489.1.
- H2O + Oxaloacetate + Propanoyl-CoA -> 2-Methylcitrate + CoA + H+ in the cytosol. 2-methylcitrate synthase (EC 2.3.3.5), encoded by WP_031562654.1 or WP_031562802.1.
- 2-Oxobutanoate + CoA + Ferredoxin (oxidized form 4:2) <-> CO2 + H+ + Propanoyl-CoA + Ferredoxin (reduced form 4:2) in the cytosol. Pyruvate synthase, encoded by WP_031560848.1 and WP_031560850.1 and WP_031560852.1 and WP_031560854.1.
- 4-Methyl-2-oxopentanoate + CoA + Ferredoxin (oxidized form 4:2) <-> CO2 + H+ + Isovaleryl-CoA + Ferredoxin (reduced form 4:2) in the cytosol. 4-methyl-2-oxopentaoate dehydrogenase (ferredoxin), encoded by WP_031560848.1 and WP_031560850.1 and WP_031560852.1 and WP_031560854.1.
- 3-Methyl-2-oxobutanoate + CoA + Ferredoxin (oxidized form 4:2) <-> CO2 + H+ + Isobutyryl-CoA + Ferredoxin (reduced form 4:2) in the cytosol. 3-methyl-2-oxobutanoate dehydrogenase (ferredoxin), encoded by WP_031560848.1 and WP_031560850.1 and WP_031560852.1 and WP_031560854.1.
- (S)-3-Methyl-2-oxopentanoate + CoA + Ferredoxin (oxidized form 4:2) <-> CO2 + H+ + 2-Methylbutanoyl-CoA + Ferredoxin (reduced form 4:2) in the cytosol. 3-methyl-2-oxopentanoate dehydrogenase (ferredoxin), encoded by WP_031560848.1 and WP_031560850.1 and WP_031560852.1 and WP_031560854.1.
- Phosphate + Propanoyl-CoA -> CoA + Propanoyl phosphate in the cytosol. Phosphate acetyltransferase (EC 2.3.1.8), encoded by WP_031561541.1.
- ADP + Propanoyl phosphate <-> ATP + Propionate (n-C3:0) in the cytosol. Propionate kinase (EC 2.7.2.15), encoded by WP_031560606.1.
- ATP + CoA + Phenylacetic acid -> AMP + Phenylacetyl-CoA + Diphosphate in the cytosol. Phenylacetate-CoA ligase (EC 6.2.1.30), encoded by WP_031562293.1.
- 2-Phosphoglycolate + H2O -> Glycolate + Phosphate in the cytosol. Phosphoglycolate phosphatase (EC 3.1.3.18), encoded by WP_031561505.1 or WP_037329062.1.
- D-Mannose 1-phosphate <-> D-Mannose 6-phosphate in the cytosol. Phosphomannomutase (EC 5.4.2.8), encoded by WP_031559611.1.
- D-Mannose 6-phosphate <-> D-Fructose 6-phosphate in the cytosol. Mannose-6-phosphate isomerase (EC 5.3.1.8), encoded by WP_031559730.1 or WP_031562748.1.
- D-Fructose 6-phosphate + H2O -> D-Fructose + Phosphate in the cytosol. D-fructose 6-phosphate phosphatase, encoded by WP_031561941.1.
- H2O + D-Mannose 6-phosphate -> D-Mannose + Phosphate in the cytosol. Mannose 6-phosphate phosphatase, encoded by WP_031561941.1.
- ATP + D-Mannose -> ADP + H+ + D-Mannose 6-phosphate in the cytosol. Hexokinase (D-mannose:ATP) (EC 2.7.1.7), no gene assigned.
- 2-Deoxy-D-ribose 1-phosphate <-> 2-Deoxy-D-ribose 5-phosphate in the cytosol. Phosphopentomutase 2 (deoxyribose) (EC 5.4.2.7), no gene assigned.
- 2-Deoxy-D-ribose 5-phosphate -> Acetaldehyde + Glyceraldehyde 3-phosphate in the cytosol. Deoxyribose-phosphate aldolase (EC 4.1.2.4), no gene assigned.
- D-Xylose <-> D-Xylulose in the cytosol. Xylose isomerase (EC 5.3.1.5), encoded by WP_031560812.1.
- ATP + D-Xylulose -> ADP + H+ + D-Xylulose 5-phosphate in the cytosol. Xylulokinase (EC 2.7.1.17), encoded by WP_031560814.1 or WP_031561199.1.
- ATP + L-Xylulose -> ADP + H+ + L-Xylulose 5-phosphate in the cytosol. L-xylulokinase (EC 2.7.1.53), no gene assigned.
- L-Xylulose 5-phosphate -> L-Ribulose 5-phosphate in the cytosol. L-xylulose 5-phosphate 3-epimerase (EC 5.1.3.22), encoded by WP_031561595.1.
- H2O + Alpha-D-Ribose 5-phosphate -> Phosphate + D-Ribose in the cytosol. Ribose 5-phosphate phosphatase, encoded by WP_031561941.1.
- ATP + D-Ribose -> ADP + H+ + Alpha-D-Ribose 5-phosphate in the cytosol. Ribokinase (EC 2.7.1.15), no gene assigned.